Peptidoglycan biosynthesis in Gardnerella vaginalis JCP8070
Subsystem of 1261065.4 (emmamglass/bacterialvaginosis_interactions), a genome-scale metabolic model of Gardnerella vaginalis JCP8070. It holds 8 reactions and 7 genes.
The model file names no subsystems; reactions are grouped by the subsystem or pathway that their identifiers have in BiGG, VMH, KEGG or MetaCyc, so a group may be only a fragment of its pathway.
Identifiers like avc:NCTC10951_01946 are KEGG genes, often of other species, which seem to stand in for this genome's matching genes.

1. Undecaprenyl-diphosphate phosphohydrolase (rxn03901_c), EC 3.6.1.27
   Bactoprenyl diphosphate + H2O -> Undecaprenylphosphate + Phosphate + 2 H+  (cytosol)
   Genes: avc:NCTC10951_01946 or sgg:SGGBAA2069_c17470

2. Udpmurac(Oyl-L-Ala-D-Gamma-Glu-L-Lys-D-Ala-D-Ala):Undecaprenyl-Phosphate Phospho-N-Acetylmuramoyl-Pentapeptide-Transferase (rxn03903_c), EC 2.7.8.13
   UDPMurAc(oyl-L-Ala-D-gamma-Glu-L-Lys-D-Ala-D-Ala) + Undecaprenylphosphate <-> MurAc(oyl-L-Ala-D-gamma-Glu-L-Lys-D-Ala-D-Ala)-diphospho- undecaprenol + UMP  (cytosol)
   Genes: gvh:HMPREF9231_1086

3. Udp-N-Acetylmuramoyl-L-Alanyl-Gamma-D-Glutamyl-Meso-2,6-Diaminopimeloyl-D-Alanyl-D-Alanine:Undecaprenyl-Phosphate Phospho-N-Acetylmuramoyl-Pentapeptide-Transferase (rxn03904_c), EC 2.7.8.13
   UDP-N-acetylmuramoyl-L-alanyl-D-glutamyl-6-carboxy-L-lysyl-D-alanyl- D-alanine + Undecaprenylphosphate <-> UMP + Undecaprenyl-diphospho-N-acetylmuramoyl-L-alanyl-D-glutamyl-meso-2-6-diaminopimeloyl-D-alanyl-D-alanine  (cytosol)
   Genes: gvh:HMPREF9231_1086

4. Udp-N-Acetyl-D-Glucosamine:Undecaprenyl-Diphospho-N-Acetylmuramoyl-L-Alanyl-Gamma-D-Glutamyl-Meso-2,6-Diaminopimeloyl-D-Alanyl-D-Alanine 4-Beta-N-Acetylglucosaminlytransferase (rxn03408_c), EC 2.4.1.227
   Undecaprenyl-diphospho-N-acetylmuramoyl-L-alanyl-D-glutamyl-meso-2-6-diaminopimeloyl-D-alanyl-D-alanine + UDP-N-acetylglucosamine <-> Undecaprenyl-diphospho-N-acetylmuramoyl--N-acetylglucosamine-L-ala-D-glu-meso-2-6-diaminopimeloyl-D-ala-D-ala + UDP  (cytosol)
   Genes: lxy:O159_16300 or gvh:HMPREF9231_1083

5. Udp-N-Acetyl-D-Glucosamine:N-Acetyl-Alpha-D-Muramyl(Oyl-L-Ala-Gamma-D-Glu-L-Lys-D-Ala-D-Ala)-Diphosphoundecaprenol 4-Beta-N-Acetylglucosaminlytransferase (rxn03933_c), EC 2.4.1.227
   MurAc(oyl-L-Ala-D-gamma-Glu-L-Lys-D-Ala-D-Ala)-diphospho- undecaprenol + UDP-N-acetylglucosamine <-> Undecaprenyl-diphospho-N-acetylmuramoyl-(N-acetylglucosamine)-L-alanyl-gamma-D-glutamyl-L-lysyl-D-alanyl-D-alanine + UDP  (cytosol)
   Genes: lxy:O159_16300 or gvh:HMPREF9231_1083

6. Udp-N-Acetylmuramoyl-L-Alanyl-D-Glutamyl-L-Lysine:Alanyl-D-Alanine Ligase (Adp-Forming) (rxn03140_c), EC 6.3.2.10
   UDP-N-acetylmuramoyl-L-alanyl-D-glutamyl-L-lysine + ATP + Ala-Ala <-> UDP-N-acetylmuramoyl-L-alanyl-D-glutamyl-L-lysyl-D-alanyl-D-alanine + ADP + Phosphate + H+  (cytosol)
   Genes: slac:SKTS_14590 or gvh:HMPREF9231_1087

7. UDP-N-acetylmuramoyl-L-alanyl-D-glutamate:L-lysine ligase (rxn02010_c), EC 6.3.2.7
   ATP + L-Lysine + UDP-N-acetylmuramoyl-L-alanyl-D-glutamate -> UDP-N-acetylmuramoyl-L-alanyl-gamma-D-glutamyl-L-lysine + ADP + Phosphate + H+  (cytosol)

8. UDP-N-acetylmuramoyl-L-alanyl-D-glutamyl-L-lysine:alanyl-D-alanine (rxn03141_c), EC 6.3.2.10
   UDP-N-acetylmuramoyl-L-alanyl-gamma-D-glutamyl-L-lysine + ATP + Ala-Ala -> UDPMurAc(oyl-L-Ala-D-gamma-Glu-L-Lys-D-Ala-D-Ala) + ADP + Phosphate + H+  (cytosol)

Genes: avc:NCTC10951_01946, sgg:SGGBAA2069_c17470, lxy:O159_16300, gvh:HMPREF9231_1083, gvh:HMPREF9231_1086, slac:SKTS_14590, gvh:HMPREF9231_1087